Cardiolipin Biosynthesis CL(i-12:0/19:0/24:0/24:0) (SMP0328001)

Organism: Mus musculus
Category: Metabolite Pathway / Metabolic

Reactions among these elements
1. Dihydroxyacetone phosphate + NADH => Glycerol 3-phosphate + NAD; catalyst: Glycerol-3-phosphate dehydrogenase [NAD(+)], cytoplasmic (Gpd1)
2. Isododecanoyl-CoA + Glycerol 3-phosphate => Coenzyme A + LysoPA(i-12:0/0:0); catalyst: Glycerol-3-phosphate acyltransferase

Proteins
Glycerol-3-phosphate dehydrogenase [NAD(+)], cytoplasmic (Gpd1, P13707); Glycerol-3-phosphate dehydrogenase [NAD(+)], cytoplasmic (Gpd1, Q5DTS5); 1-Acyl-sn-glycerol-3-phosphate acyltransferase epsilon (Agpat5, Q9D1E8); 1-acyl-sn-glycerol-3-phosphate acyltransferase epsilon (Agpat5, Q8CGN6); Phosphatidate cytidylyltransferase 2 (Cds2, Q99L43); Phosphatidate cytidylyltransferase 2 (Cds2, Q6NSU1); CDP-diacylglycerol--glycerol-3-phosphate 3-phosphatidyltransferase, mitochondrial (Pgs1, Q8BHF7); CDP-diacylglycerol--glycerol-3-phosphate 3-phosphatidyltransferase, mitochondrial (Pgs1, Q8R4R7); Phosphatidylglycerophosphatase and protein-tyrosine phosphatase 1 (Ptpmt1, Q66GT5); Phosphatidylglycerophosphatase and protein-tyrosine phosphatase 1 (Ptpmt1, Q9D622); Glycerol-3-phosphate acyltransferase; Cardiolipin synthase

Genes in the diagram
Gpam, Crls1

Metabolites
CDP-DG(24:0/24:0); Coenzyme A; Cytidine monophosphate; Cytidine triphosphate; Dihydroxyacetone phosphate; Glycerol 3-phosphate; Hydrogen Ion; Isododecanoyl-CoA; LysoPA(i-12:0/0:0); NAD; NADH; Nonadecanoyl-CoA; PG(16:0/16:0); Phosphate; Pyrophosphate; Water

Summary
Cardiolipin (CL) is an important component of the inner mitochondrial membrane where it constitutes about 20% of the total lipid composition. It is essential for the optimal function of numerous enzymes that are involved in mitochondrial energy metabolism (Wikipedia). Cardiolipin biosynthesis occurs mainly in the mitochondria, but there also exists an alternative synthesis route for CDP-diacylglycerol that takes place in the endoplasmic reticulum. This second route may supplement this pathway. All membrane-localized enzymes are coloured dark green in the image. First, dihydroxyacetone phosphate (or glycerone phosphate) from glycolysis is used by the cytosolic enzyme glycerol-3-phosphate dehydrogenase [NAD(+)] to synthesize sn-glycerol 3-phosphate. Second, the mitochondrial outer membrane enzyme glycerol-3-phosphate acyltransferase esterifies an acyl-group to the sn-1 position of sn-glycerol 3-phosphate to form 1-acyl-sn-glycerol 3-phosphate (lysophosphatidic acid or LPA). Third, the enzyme 1-acyl-sn-glycerol-3-phosphate acyltransferase converts LPA into phosphatidic acid (PA or 1,2-diacyl-sn-glycerol 3-phosphate) by esterifying an acyl-group to the sn-2 position of the glycerol backbone. PA is then transferred to the inner mitochondrial membrane to continue cardiolipin synthesis. Fourth, magnesium-dependent phosphatidate cytidylyltransferase catalyzes the conversion of PA into CDP-diacylglycerol. Fifth, CDP-diacylglycerol--glycerol-3-phosphate 3-phosphatidyltransferase synthesizes phosphatidylglycerophosphate (PGP). Sixth, phosphatidylglycerophosphatase and protein-tyrosine phosphatase dephosphorylates PGP to form phosphatidylglycerol (PG). Last, cardiolipin synthase catalyzes the synthesis of cardiolipin by transferring a phosphatidyl group from a second CDP-diacylglycerol to PG. It requires a divalent metal cation cofactor.

References
PMID 3027100, PMID 3755721, PMID 3015943, PMID 1721057, PMID 16682971, PMID 16141072